SRR9205578.asm1 (Gibbons-Lab/2021_microbiome_course_data): Carbohydrates and related molecules
Organism: an organism or community that the file does not name
6 reactions and 5 genes.
The model file names no subsystems; reactions are grouped by the subsystem or pathway that their identifiers have in BiGG, VMH, KEGG or MetaCyc, so a group may be only a fragment of its pathway.

reaction | equation | compartment | EC | gene rule | PMID
Arabinose reductase | L-Arabinose + H+ + NADPH <=> L Arabinitol + NADP+ | cytosol | 1.1.1.2, 1.1.1.21 | k141_12_345 | -
FORAMD | Formamide + H2O => Formate + Ammonium | cytosol | 3.5.1.49 | k141_12_363 | -
Glyoxalate carboligase | 2 Glyoxylate + H+ => 2 Hydroxy 3 oxopropanoate + CO2 | cytosol | 4.1.1.47 | k141_43_35 | -
2 hydroxy 3 oxopropionate reductase  NAD | (R)-Glycerate + NAD+ <=> 2 Hydroxy 3 oxopropanoate + H+ + NADH | cytosol | 1.1.1.60 | - | -
Succinate dehydrogenase | FADH2 [cytosol] + 2 H+ [extracellular space] + Menaquinone 7 [cytosol] => FAD [cytosol] + 2 H+ [cytosol] + Menaquinol 7 [cytosol] | several | - | k141_5_67 | -
Tartrate decarboxylase | H+ + L-tartrate => CO2 + (R)-Glycerate | cytosol | 4.1.1.73 | k141_6_215 | -

Genes: k141_12_345, k141_12_363, k141_43_35, k141_5_67, k141_6_215